Cell wall biosynthesis in Escherichia coli P0304777 10
Subsystem of AGORA2 Escherichia coli P0304777 10, a genome-scale metabolic model of Escherichia coli P0304777 10, version 2.01. It holds 36 reactions and 22 genes.

- Ethanolamine => Acetaldehyde + Ammonium in the cytosol. Ethanolamine ammonia-lyase (EC 4.3.1.7), encoded by ECP030477710_RS15095 or ECP030477710_RS15090. Rhea 15316; KEGG R00749; MetaNetX MNXR97968.
- Acetyl-CoA + D-Glucosamine 1-phosphate => N-Acetyl-D-glucosamine 1-phosphate + CoA + H+ in the cytosol. glucosamine-1-phosphate N-acetyltransferase (EC 2.3.1.157), encoded by 1116171.3.4429_5_4.peg. MetaNetX MNXR2417.
- ATP + Ammonium + Undecaprenyl-diphospho-N-acetylmuramoyl-(N-acetylglucosamine)-L-alanyl-D-glutamyl-L-lysyl-D-alanyl-D-alanine => ADP + H+ + phosphate + Undecaprenyl-diphospho-N-acetylmuramoyl-(N-acetylglucosamine)-L-alanyl-D-glutaminyl-L-lysyl-D-alanyl-D-alanine in the cytosol. glutamine synthetase (uaaAgld) (EC 6.3.1.2), encoded by ECP030477710_RS23025. MetaNetX MNXR83019.
- 3-hydroxyadipyl-CoA + NAD+ => 2 H+ + NADH + 3-Oxoadipyl-CoA in the cytosol. 3-hydroxybutyryl-CoA dehydrogenase (EC 1.1.1.157), no gene assigned.
- Glycerol 3-phosphate + fa6coa,Iso-C16:0 CoA Isohexadecanoyl-CoA <=> 1-hexadecanoyl-sn-glycerol 3-phosphate + CoA in the cytosol. Hexadecanoyl(palmitoyl)-glycerol-3-phosphate O-acyltransferase, encoded by ECP030477710_RS23980 or (ECP030477710_RS07800 and ECP030477710_RS18865). MetaNetX MNXR80496.
- D-Glucosamine 1-phosphate <=> D-Glucosamine 6-phosphate in the cytosol. phosphoglucosamine mutase (EC 5.4.2.10), encoded by 1116171.3.3865_3.peg. MetaNetX MNXR4183.
- Glycerol 3-phosphate + Stearoyl-CoA (n-C18:0CoA) => 1-octadecanoyl-sn-glycerol 3-phosphate + CoA in the cytosol. Stearoyl-glycerol-3-phosphate O-acyltransferase, encoded by ECP030477710_RS23980 or (ECP030477710_RS18865 and ECP030477710_RS07800). MetaNetX MNXR92341.
- Glycerol 3-phosphate + Tetradecanoyl-CoA (n-C14:0CoA) <=> 1-tetradecanoyl-sn-glycerol 3-phosphate + CoA in the cytosol. Tetradecanoyl-CoA(myristoyl)-glycerol-3-phosphate O-acyltransferase, encoded by ECP030477710_RS23980 or (ECP030477710_RS18865 and ECP030477710_RS07800). MetaNetX MNXR28660.
- dTDP-4-dehydro-6-deoxy-alpha-D-glucose(2-) + L-glutamate => 2-Oxoglutarate + dTDP-4-amino-4,6-dideoxy-D-galactose in the cytosol. dTDP-4-amino-4,6-dideoxy-D-glucose transaminase (EC 2.6.1.59), encoded by ECP030477710_RS22595. MetaNetX MNXR76035.
- Acetyl-CoA + dTDP-4-amino-4,6-dideoxy-D-galactose => CoA + dTDP-4-acetamido-4,6-dideoxy-D-galactose + H+ in the cytosol. dTDP-4-amino-4,6-dideoxy-D-glucose acetyltransferase (EC 2.3.1.210), encoded by ECP030477710_RS22590. MetaNetX MNXR94268.
- dTDP-4-dehydro-6-deoxy-alpha-D-glucose(2-) => dTDP-4-dehydro-6-deoxy-L-mannose(2-) in the cytosol. DTDP-4-Dehydrorhamnose 3, 5-Epimerase (EC 5.1.3.13), no gene assigned. MetaNetX MNXR74752.
- Myristoyllipoteichoic acid (n=24), linked, unsubstituted + 24 UDP-N-acetyl-alpha-D-glucosamine(2-) <=> 24 H+ + Myristoyllipoteichoic acid (n=24), linked, N-acetyl-D-glucosamine + 24 UDP in the cytosol. myristoyl-lipoteichoic acid synthesis (n=24), linked, N-acetylglucosamine substituted (EC 2.7.8.-), encoded by ECP030477710_RS22560. MetaNetX MNXR67455.
- Palmitoyllipoteichoic acid (n=24), linked, unsubstituted + 24 UDP-N-acetyl-alpha-D-glucosamine(2-) <=> 24 H+ + Palmitoyllipoteichoic acid (n=24), linked, N-acetyl-D-glucosamine + 24 UDP in the cytosol. palmitoyl-lipoteichoic acid synthesis (n=24), linked, N-acetylglucosamine substituted (EC 2.7.8.-), encoded by ECP030477710_RS22560. MetaNetX MNXR67454.
- Stearoyllipoteichoic acid (n=24), linked, unsubstituted + 24 UDP-N-acetyl-alpha-D-glucosamine(2-) <=> 24 H+ + Stearoyllipoteichoic acid (n=24), linked, N-acetyl-D-glucosamine + 24 UDP in the cytosol. stearoyl-lipoteichoic acid synthesis (n=24), linked, N-acetylglucosamine substituted (EC 2.7.8.-), encoded by ECP030477710_RS22560. MetaNetX MNXR67456.
- Anteisopentadecanoyllipoteichoic acid (n=24), linked, unsubstituted + 24 UDP-N-acetyl-alpha-D-glucosamine(2-) <=> Anteisopentadecanoyllipoteichoic acid (n=24), linked, N-acetyl-D-glucosamine + 24 H+ + 24 UDP in the cytosol. anteisopentadecanoyl-lipoteichoic acid synthesis (n=24), linked, N-acetylglucosamine substituted (EC 2.7.8.-), encoded by ECP030477710_RS22560. MetaNetX MNXR67461.
- Anteisoheptadecanoyllipoteichoic acid (n=24), linked, unsubstituted + 24 UDP-N-acetyl-alpha-D-glucosamine(2-) <=> Anteisoheptadecanoyllipoteichoic acid (n=24), linked, N-acetyl-D-glucosamine + 24 H+ + 24 UDP in the cytosol. anteisoheptadecanoyl-lipoteichoic acid synthesis (n=24), linked, N-acetylglucosamine substituted (EC 2.7.8.-), encoded by ECP030477710_RS22560. MetaNetX MNXR67458.
- Isotetradecanoyllipoteichoic acid (n=24), linked, unsubstituted + 24 UDP-N-acetyl-alpha-D-glucosamine(2-) <=> 24 H+ + Isotetradecanoyllipoteichoic acid (n=24), linked, N-acetyl-D-glucosamine + 24 UDP in the cytosol. isotetradecanoyl-lipoteichoic acid synthesis (n=24), linked, N-acetylglucosamine substituted (EC 2.7.8.-), encoded by ECP030477710_RS22560. MetaNetX MNXR67459.
- Isopentadecanoyllipoteichoic acid (n=24), linked, unsubstituted + 24 UDP-N-acetyl-alpha-D-glucosamine(2-) <=> 24 H+ + Isopentadecanoyllipoteichoic acid (n=24), linked, N-acetyl-D-glucosamine + 24 UDP in the cytosol. isopentadecanoyl-lipoteichoic acid synthesis (n=24), linked, N-acetylglucosamine substituted (EC 2.7.8.-), encoded by ECP030477710_RS22560. MetaNetX MNXR67460.
- Isohexadecanoyllipoteichoic acid (n=24), linked, unsubstituted + 24 UDP-N-acetyl-alpha-D-glucosamine(2-) <=> 24 H+ + Isohexadecanoyllipoteichoic acid (n=24), linked, N-acetyl-D-glucosamine + 24 UDP in the cytosol. isohexadecanoyl-lipoteichoic acid synthesis (n=24), linked, N-acetylglucosamine substituted (EC 2.7.8.-), encoded by ECP030477710_RS22560. MetaNetX MNXR67462.
- Isoheptadecanoyllipoteichoic acid (n=24), linked, unsubstituted + 24 UDP-N-acetyl-alpha-D-glucosamine(2-) <=> 24 H+ + Isoheptadecanoyllipoteichoic acid (n=24), linked, N-acetyl-D-glucosamine + 24 UDP in the cytosol. isoheptadecanoyl-lipoteichoic acid synthesis (n=24), linked, N-acetylglucosamine substituted (EC 2.7.8.-), encoded by ECP030477710_RS22560. MetaNetX MNXR67457.
- H+ + NADPH + UDP-N-acetyl-3-O-(1-carboxyvinyl)-D-glucosamine => NADP+ + UDP-N-acetylmuramate in the cytosol. UDP-N-acetylenolpyruvoylglucosamine reductase (EC 1.1.1.158), encoded by ECP030477710_RS22900. MetaNetX MNXR55988.
- L-alanine + ATP + UDP-N-acetylmuramate => ADP + H+ + phosphate + UDP-N-acetylmuramoyl-L-alanine in the cytosol. UDP-N-acetylmuramoyl-L-alanine synthetase (EC 6.3.2.8), encoded by ECP030477710_RS02555. MetaNetX MNXR55986.
- ATP + D-Glutamate + UDP-N-acetylmuramoyl-L-alanine => ADP + H+ + phosphate + UDP-N-acetylmuramoyl-L-alanyl-D-glutamate in the cytosol. UDP-N-acetylmuramoyl-L-alanyl-D-glutamate synthetase (EC 6.3.2.9), encoded by ECP030477710_RS02540. MetaNetX MNXR5205.
- meso-2,6-Diaminoheptanedioate + ATP + UDP-N-acetylmuramoyl-L-alanyl-D-glutamate => ADP + H+ + phosphate + UDP-N-acetylmuramoyl-L-alanyl-D-gamma-glutamyl-meso-2,6-diaminopimelate in the cytosol. UDP-N-acetylmuramoyl-L-alanyl-D-glutamyl-meso-2,6-diaminopimelate synthetase (EC 6.3.2.13), encoded by ECP030477710_RS02525. MetaNetX MNXR5186.
- D-Alanyl-D-alanine + ATP + UDP-N-acetylmuramoyl-L-alanyl-D-gamma-glutamyl-meso-2,6-diaminopimelate => ADP + H+ + phosphate + UDP-N-acetylmuramoyl-L-alanyl-D-glutamyl-meso-2,6-diaminopimeloyl-D-alanyl-D-alanine in the cytosol. UDP-N-acetylmuramoyl-L-alanyl-D-glutamyl-meso-2,6-diaminopimeloyl-D-alanyl-D-alanine synthetase (EC 6.3.2.15), no gene assigned. MetaNetX MNXR5251.
- Undecaprenyl phosphate + UDP-N-acetylmuramoyl-L-alanyl-D-glutamyl-meso-2,6-diaminopimeloyl-D-alanyl-D-alanine => Undecaprenyl-diphospho-N-acetylmuramoyl-L-alanyl-D-glutamyl-meso-2,6-diaminopimeloyl-D-alanyl-D-alanine + UMP in the cytosol. phospho-N-acetylmuramoyl-pentapeptide-transferase (meso-2,6-diaminopimelate) (EC 2.7.8.13), encoded by ECP030477710_RS02535. MetaNetX MNXR4101.
- UDP-N-acetyl-alpha-D-glucosamine(2-) + Undecaprenyl-diphospho-N-acetylmuramoyl-L-alanyl-D-glutamyl-meso-2,6-diaminopimeloyl-D-alanyl-D-alanine => H+ + Undecaprenyl-diphospho-N-acetylmuramoyl-(N-acetylglucosamine)-L-ala-D-glu-meso-2,6-diaminopimeloyl-D-ala-D-ala + UDP in the cytosol. UDP-N-acetylglucosamine-N-acetylmuramyl-(pentapeptide)pyrophosphoryl-undecaprenol N-acetylglucosamine transferase (EC 2.4.1.227), encoded by ECP030477710_RS02550. MetaNetX MNXR55985.
- ATP + Ammonium + Undecaprenyl-diphospho-N-acetylmuramoyl-(N-acetylglucosamine)-L-ala-D-glu-meso-2,6-diaminopimeloyl-D-ala-D-ala => ADP + H+ + phosphate + Undecaprenyl-diphospho-N-acetylmuramoyl-(N-acetylglucosamine)-L-alanyl-D-glutaminyl-meso-2,6-diaminopimeloyl-D-alanyl-D-alanine in the cytosol. glutamine synthetase (uaagmda) (EC 6.3.1.2), encoded by ECP030477710_RS23025. MetaNetX MNXR83021.
- Peptidoglycan polymer (n-1 subunits) + H+ + Undecaprenyl-diphospho-N-acetylmuramoyl-(N-acetylglucosamine)-L-ala-D-glu-meso-2,6-diaminopimeloyl-D-ala-D-ala => Peptidoglycan polymer (n subunits) + CO2 + Undecaprenyl diphosphate in the cytosol. Peptidoglycan subunit synthesis, encoded by ECP030477710_RS02885 or ECP030477710_RS20360. MetaNetX MNXR67415.
- H2O + Undecaprenyl diphosphate => H+ + phosphate + Undecaprenyl phosphate in the cytosol. undecaprenyl-diphosphatase (EC 3.6.1.27), encoded by ECP030477710_RS18855. MetaNetX MNXR55989.
- UDP-N-acetyl-alpha-D-glucosamine(2-) + Undecaprenyl phosphate => UMP + Undecaprenyl diphospho N-acetyl-glucosamine in the cytosol. UDP-N-acetylglucosamine:undecaprenylphosphate N-acetylglucosamine -1-phosphate transferase (EC 2.7.8.33), encoded by ECP030477710_RS22560. MetaNetX MNXR81467.
- UDP-N-acetylmuramoyl-L-alanyl-gamma-D-glutamyl-L-lysyl-D-alanyl-D-alanine + Undecaprenyl phosphate => Undecaprenyl-diphospho-N-acetylmuramoyl-L-alanyl-gamma-D-glutamyl-L-lysyl-D-alanyl-D-alanine + UMP in the cytosol. phospho-N-acetylmuramoyl-pentapeptide-transferase (gamma-glutamate) (EC 2.7.8.13), encoded by ECP030477710_RS02535. MetaNetX MNXR55822.
- Undecaprenyl-diphospho-N-acetylmuramoyl-L-alanyl-gamma-D-glutamyl-L-lysyl-D-alanyl-D-alanine + UDP-N-acetyl-alpha-D-glucosamine(2-) => H+ + Undecaprenyl-diphospho-N-acetylmuramoyl-(N-acetylglucosamine)-L-alanyl-gamma-D-glutamyl-L-lysyl-D-alanyl-D-alanine + UDP in the cytosol. UDP-N-acetylglucosamine-N-acetylmuramyl-(pentapeptide)pyrophosphoryl-undecaprenol N-acetylglucosamine transferase (EC 2.4.1.227), encoded by ECP030477710_RS02550. MetaNetX MNXR55984.
- ATP + Ammonium + Undecaprenyl-diphospho-N-acetylmuramoyl-(N-acetylglucosamine)-L-alanyl-gamma-D-glutamyl-L-lysyl-D-alanyl-D-alanine => ADP + H+ + phosphate + Undecaprenyl-diphospho-N-acetylmuramoyl-(N-acetylglucosamine)-L-alanyl-D-isoglutaminyl-L-lysyl-D-alanyl-D-alanine in the cytosol. glutamine synthetase (uaaGgla) (EC 6.3.1.2), encoded by ECP030477710_RS23025. MetaNetX MNXR83020.
- Farnesyl diphosphate + 8 Isopentenyl diphosphate => 8 Diphosphate + Undecaprenyl diphosphate in the cytosol. Undecaprenyl diphosphate synthase (EC 2.5.1.31), encoded by ECP030477710_RS03000. MetaNetX MNXR55990.
- 2-Octaprenyl-6-methoxy-1,4-benzoquinone + S-Adenosyl-L-methionine => 2-Octaprenyl-3-methyl-6-methoxy-1,4-benzoquinone + S-Adenosyl-L-homocysteine + H+ in the cytosol. URFGTT (EC 2.1.1.-), encoded by 1116171.3.4521_13.peg. MetaNetX MNXR56039.

Genes: ECP030477710_RS22560, ECP030477710_RS15095, ECP030477710_RS15090, 1116171.3.4429_5_4.peg, ECP030477710_RS23025, ECP030477710_RS23980, ECP030477710_RS07800, ECP030477710_RS18865, ECP030477710_RS02535, ECP030477710_RS02885, ECP030477710_RS20360, 1116171.3.3865_3.peg, ECP030477710_RS22590, ECP030477710_RS22595, ECP030477710_RS02525, ECP030477710_RS02550, ECP030477710_RS02540, ECP030477710_RS02555, ECP030477710_RS22900, ECP030477710_RS18855, ECP030477710_RS03000, 1116171.3.4521_13.peg